AraGEM3 (AsaLap/PlantGEMs): Tryptophan metabolism
Organism: Arabidopsis thaliana
20 reactions and 43 genes.

1. acetyl-CoA C-acyltransferase, putative / 3-ketoacyl-CoA thiolase, putative (R00238_c), EC 2.3.1.16, 2.3.1.9
   2 Acetyl-CoA <=> CoA_c + Acetoacetyl-CoA  (cytosol)
   Genes: PKT4 [AT1G04710] or PKT3 [AT2G33150] or ACAT2 [AT5G48230] or KAT5 [AT5G48880]

2. 2-oxoglutarate dehydrogenase E1 component, putative / oxoglutarate decarboxylase, putative / alpha-ketoglutaric dehydrogenase, putative (R01933_c), EC 1.8.1.4, 2.3.1.61
   2-Oxoadipate + CoA_c + NAD+ => Glutaryl-CoA + CO2_c + NADH + H+_c  (cytosol)
   Genes: mtLPD1 [AT1G48030] or LPD1 [AT3G16950] or mtLPD2 [AT3G17240] or AT4G16155 or AT4G26910 or AT5G55070

3. short-chain acyl-CoA oxidase (R02488_c), EC 1.3.99.7
   Glutaryl-CoA + Acceptor => Crotonoyl-CoA + Reduced acceptor + CO2_c  (cytosol)

4. acetyl-CoA C-acyltransferase, putative / 3-ketoacyl-CoA thiolase, putative (R00238_m), EC 2.3.1.9
   2 Acetyl-CoA <=> CoA_m + Acetoacetyl-CoA  (mitochondrion)
   Genes: ACAT2 [AT5G48230]

5. acetyl-CoA C-acyltransferase, putative / 3-ketoacyl-CoA thiolase, putative (R00238_p), EC 2.3.1.9
   2 Acetyl-CoA <=> CoA + Acetoacetyl-CoA  (plastid)
   Genes: ACAT2 [AT5G48230]

6. acetyl-CoA C-acyltransferase, putative / 3-ketoacyl-CoA thiolase, putative (R00238_x), EC 2.3.1.9
   2 Acetyl-CoA <=> CoA_x + Acetoacetyl-CoA  (peroxisome)
   Genes: ACAT2 [AT5G48230]

7. copper amine oxidase, putative (R02173_c), EC 1.4.3.22, 1.4.3.4
   Tryptamine + H2O_c + Oxygen_c => Indole-3-acetaldehyde + NH3_c + H2O2  (cytosol)

8. aldehyde dehydrogenase, mitochondrial (ALDH3) (R02678_c), EC 1.2.1.3
   Indole-3-acetaldehyde + NAD+ + H2O_c => Indole-3-acetate + NADH + H+_c  (cytosol)
   Genes: ALDH2B7 [AT1G23800] or ALDH7B4 [AT1G54100] or ALDH2B4 [AT3G48000] or ALDH3I1 [AT4G34240]

9. catalase 3 (SEN2) (R02670_c), EC 1.11.1.6
   2 3-Hydroxyanthranilate + 2 Oxygen_c => Cinnavalininate + 2 H2O2  (cytosol)
   Genes: CAT3 [AT1G20620] or CAT1 [AT1G20630] or CAT2 [AT4G35090]

10. protein arginine N-methyltransferase family protein (R02671_c), EC 2.1.1.-
   3-Hydroxyanthranilate + Activated methyl group => 3-Methoxyanthranilate  (cytosol)
   Genes: AT1G50000 or PRMT1A [AT2G19670] or DIM1A [AT2G47420] or AT3G13180 or PRMT6 [AT3G20020] or AT3G27180 or PRMT7 [AT4G16570] or PRMT11 [AT4G29510] or AT5G57300 or DIM1B [AT5G66360]

11. protein arginine N-methyltransferase family protein (R02912_c), EC 2.1.1.-
   3-(2-Aminoethyl)-1H-indol-5-ol + Activated methyl group => 5-Methoxytryptamine  (cytosol)
   Genes: AT1G50000 or PRMT1A [AT2G19670] or DIM1A [AT2G47420] or AT3G13180 or PRMT6 [AT3G20020] or AT3G27180 or PRMT7 [AT4G16570] or PRMT11 [AT4G29510] or AT5G57300 or DIM1B [AT5G66360]

12. enoyl-CoA hydratase/isomerase family protein (R03026_x), EC 4.2.1.17
   Crotonoyl-CoA + H2O_x <=> (S)-3-Hydroxybutanoyl-CoA  (peroxisome)
   Genes: MFP2 [AT3G06860] or ECHIA [AT4G16210] or AT4G16800 or AIM1 [AT4G29010]

13. tRNA synthetase class I (W and Y) family protein (R03664_c), EC 6.1.1.2
   ATP_c + L-Tryptophan + tRNA(Trp)_c => AMP_c + Pyrophosphate_c + L-Tryptophanyl-tRNA(Trp)_c  (cytosol)
   Genes: AT3G04600

14. protein arginine N-methyltransferase family protein (R03955_c), EC 2.1.1.-
   Xanthurenic acid => 8-Methoxykynurenate  (cytosol)
   Genes: AT1G50000 or PRMT1A [AT2G19670] or DIM1A [AT2G47420] or AT3G13180 or PRMT6 [AT3G20020] or AT3G27180 or PRMT7 [AT4G16570] or PRMT11 [AT4G29510] or AT5G57300 or DIM1B [AT5G66360]

15. glycosyl hydrolase family 1 protein (R04094_c), EC 3.2.1.147
   Glucobrassicin + H2O_c => 3-Indoleacetonitrile + D-Glucose + Sulfate_c + Sulfur  (cytosol)
   Genes: BGLU28 [AT2G44460] or BGLU29 [AT2G44470] or PEN2 [AT2G44490]

16. nitrilase 2 (NIT2) (R03093_c), EC 3.5.5.1
   3-Indoleacetonitrile + 2 H2O_c => Indole-3-acetate + NH3_c  (cytosol)
   Genes: NIT2 [AT3G44300] or NIT3 [AT3G44320] or NIT4 [AT5G22300]

17. 2,3-biphosphoglycerate-independent phosphoglycerate mutase family protein / phosphoglyceromutase family protein (R04172_c), EC 4.1.1.-
   3-Hydroxy-L-kynurenine => 3-Hydroxykynurenamine + CO2_c  (cytosol)
   Genes: AT4G09520

18. aldehyde dehydrogenase, mitochondrial (ALDH3) (R04903_c), EC 1.2.1.3
   5-Hydroxyindoleacetaldehyde + NAD+ + H2O_c => 5-Hydroxyindoleacetate + H+_c + NADH  (cytosol)
   Genes: ALDH2B7 [AT1G23800] or ALDH7B4 [AT1G54100] or ALDH2B4 [AT3G48000] or ALDH3I1 [AT4G34240]

19. RUB1-conjugating enzyme, putative (R04906_c), EC 6.3.2.-
   5-Hydroxyindoleacetate => 5-Hydroxyindoleacetylglycine  (cytosol)

20. isoflavone reductase, putative (R04910_c), EC 1.3.1.-
   5-(3'-Carboxy-3'-oxopropenyl)-4,6-dihydroxypicolinate + NADPH => 5-(3'-Carboxy-3'-oxopropyl)-4,6-dihydroxypicolinate + NADP+  (cytosol)
   Genes: AT1G74470 or AT1G75280 or CER10 [AT3G55360] or PRR2 [AT4G13660]

Genes: PKT4, PKT3, ACAT2, KAT5, mtLPD1, LPD1, mtLPD2, AT4G16155, AT4G26910, AT5G55070, CAT3, CAT1, CAT2, AT1G50000, PRMT1A, DIM1A, AT3G13180, PRMT6, AT3G27180, PRMT7, PRMT11, AT5G57300, DIM1B, ALDH2B7, ALDH7B4, ALDH2B4, ALDH3I1, MFP2, ECHIA, AT4G16800, AIM1, NIT2, NIT3, NIT4, AT3G04600, BGLU28, BGLU29, PEN2, AT4G09520, AT1G74470, AT1G75280, CER10, PRR2